# Metabolic pathways - Streptococcus salivarius HSISS4 (part 1 of 4)
KEGG pathway ssah01100
Organism: Streptococcus salivarius HSISS4 (Prokaryotes > Bacteria > Bacilli > Streptococcus)
The steps and any description are KEGG's general ones. This genome's genes are matched to them by orthology.
Class: Pathway map

## Fatty acid biosynthesis, elongation (module M00083, complete in this genome)
1) Acetyl-[acyl-carrier protein] + Malonyl-[acyl-carrier protein] <=> Acetoacetyl-[acp]. Acetyl-[acyl-carrier protein] + Malonyl-[acyl-carrier protein] <=> Acetoacetyl-[acp] + CO2 + Acyl-carrier protein (R04355, EC 2.3.1.179). Catalysed by 3-oxoacyl-[acyl-carrier-protein] synthase II: fabF (HSISS4_00313).
2) Acetoacetyl-[acp] <=> (3R)-3-Hydroxybutanoyl-[acyl-carrier protein]. (3R)-3-Hydroxybutanoyl-[acyl-carrier protein] + NADP+ <=> Acetoacetyl-[acp] + NADPH + H+ (R04533, EC 1.1.1.100). Catalysed by 3-oxoacyl-[acyl-carrier protein] reductase: fabG (HSISS4_00312).
3) (3R)-3-Hydroxybutanoyl-[acyl-carrier protein] <=> But-2-enoyl-[acyl-carrier protein]. (3R)-3-Hydroxybutanoyl-[acyl-carrier protein] <=> But-2-enoyl-[acyl-carrier protein] + H2O (R04428, EC 4.2.1.59). Catalysed by 3-hydroxyacyl-[acyl-carrier-protein] dehydratase: fabZ (HSISS4_00315).
4) But-2-enoyl-[acyl-carrier protein] <=> Butyryl-[acp]. Butyryl-[acp] + NAD+ <=> But-2-enoyl-[acyl-carrier protein] + NADH + H+ (R04429, EC 1.3.1.9). Catalysed by enoyl-[acyl-carrier protein] reductase II: fabK (HSISS4_00310).
5) Butyryl-[acp] + Malonyl-[acyl-carrier protein] <=> 3-Oxohexanoyl-[acp]. Butyryl-[acp] + Malonyl-[acyl-carrier protein] <=> 3-Oxohexanoyl-[acp] + CO2 + Acyl-carrier protein (R04952, EC 2.3.1.179). Catalysed by 3-oxoacyl-[acyl-carrier-protein] synthase II: fabF.
6) 3-Oxohexanoyl-[acp] <=> (3R)-3-Hydroxyhexanoyl-[acyl-carrier protein]. (3R)-3-Hydroxyhexanoyl-[acyl-carrier protein] + NADP+ <=> 3-Oxohexanoyl-[acp] + NADPH + H+ (R04953, EC 1.1.1.100). Catalysed by 3-oxoacyl-[acyl-carrier protein] reductase: fabG.
7) (3R)-3-Hydroxyhexanoyl-[acyl-carrier protein] <=> trans-Hex-2-enoyl-[acp]. (3R)-3-Hydroxyhexanoyl-[acyl-carrier protein] <=> trans-Hex-2-enoyl-[acp] + H2O (R04954, EC 4.2.1.59). Catalysed by 3-hydroxyacyl-[acyl-carrier-protein] dehydratase: fabZ.
8) trans-Hex-2-enoyl-[acp] <=> Hexanoyl-[acp]. Hexanoyl-[acp] + NAD+ <=> trans-Hex-2-enoyl-[acp] + NADH + H+ (R04955, EC 1.3.1.9). Catalysed by enoyl-[acyl-carrier protein] reductase II: fabK.
9) Hexanoyl-[acp] + Malonyl-[acyl-carrier protein] <=> 3-Oxooctanoyl-[acp]. Hexanoyl-[acp] + Malonyl-[acyl-carrier protein] <=> 3-Oxooctanoyl-[acp] + CO2 + Acyl-carrier protein (R04957, EC 2.3.1.179). Catalysed by 3-oxoacyl-[acyl-carrier-protein] synthase II: fabF.
10) 3-Oxooctanoyl-[acp] <=> (3R)-3-Hydroxyoctanoyl-[acyl-carrier protein]. (3R)-3-Hydroxyoctanoyl-[acyl-carrier protein] + NADP+ <=> 3-Oxooctanoyl-[acp] + NADPH + H+ (R04536, EC 1.1.1.100). Catalysed by 3-oxoacyl-[acyl-carrier protein] reductase: fabG.
11) (3R)-3-Hydroxyoctanoyl-[acyl-carrier protein] <=> trans-Oct-2-enoyl-[acp]. (3R)-3-Hydroxyoctanoyl-[acyl-carrier protein] <=> trans-Oct-2-enoyl-[acp] + H2O (R04537, EC 4.2.1.59). Catalysed by 3-hydroxyacyl-[acyl-carrier-protein] dehydratase: fabZ.
12) trans-Oct-2-enoyl-[acp] <=> Octanoyl-[acp]. Octanoyl-[acp] + NAD+ <=> trans-Oct-2-enoyl-[acp] + NADH + H+ (R04958, EC 1.3.1.9). Catalysed by enoyl-[acyl-carrier protein] reductase II: fabK.
13) Octanoyl-[acp] + Malonyl-[acyl-carrier protein] <=> 3-Oxodecanoyl-[acp]. Octanoyl-[acp] + Malonyl-[acyl-carrier protein] <=> 3-Oxodecanoyl-[acp] + CO2 + Acyl-carrier protein (R04960, EC 2.3.1.179). Catalysed by 3-oxoacyl-[acyl-carrier-protein] synthase II: fabF.
14) 3-Oxodecanoyl-[acp] <=> (3R)-3-Hydroxydecanoyl-[acyl-carrier protein]. (3R)-3-Hydroxydecanoyl-[acyl-carrier protein] + NADP+ <=> 3-Oxodecanoyl-[acp] + NADPH (R04534, EC 1.1.1.100). Catalysed by 3-oxoacyl-[acyl-carrier protein] reductase: fabG.
15) (3R)-3-Hydroxydecanoyl-[acyl-carrier protein] <=> trans-Dec-2-enoyl-[acp]. (3R)-3-Hydroxydecanoyl-[acyl-carrier protein] <=> trans-Dec-2-enoyl-[acp] + H2O (R04535, EC 4.2.1.59). Catalysed by 3-hydroxyacyl-[acyl-carrier-protein] dehydratase: fabZ.
16) trans-Dec-2-enoyl-[acp] <=> Decanoyl-[acp]. Decanoyl-[acp] + NAD+ <=> trans-Dec-2-enoyl-[acp] + NADH + H+ (R04961, EC 1.3.1.9). Catalysed by enoyl-[acyl-carrier protein] reductase II: fabK.
17) Decanoyl-[acp] + Malonyl-[acyl-carrier protein] <=> 3-Oxododecanoyl-[acp]. Decanoyl-[acp] + Malonyl-[acyl-carrier protein] <=> 3-Oxododecanoyl-[acp] + CO2 + Acyl-carrier protein (R04963, EC 2.3.1.179). Catalysed by 3-oxoacyl-[acyl-carrier-protein] synthase II: fabF.
18) 3-Oxododecanoyl-[acp] <=> (3R)-3-Hydroxydodecanoyl-[acyl-carrier protein]. (3R)-3-Hydroxydodecanoyl-[acyl-carrier protein] + NADP+ <=> 3-Oxododecanoyl-[acp] + NADPH + H+ (R04964, EC 1.1.1.100). Catalysed by 3-oxoacyl-[acyl-carrier protein] reductase: fabG.
19) (3R)-3-Hydroxydodecanoyl-[acyl-carrier protein] <=> trans-Dodec-2-enoyl-[acp]. (3R)-3-Hydroxydodecanoyl-[acyl-carrier protein] <=> trans-Dodec-2-enoyl-[acp] + H2O (R04965, EC 4.2.1.59). Catalysed by 3-hydroxyacyl-[acyl-carrier-protein] dehydratase: fabZ.
20) trans-Dodec-2-enoyl-[acp] <=> Dodecanoyl-[acyl-carrier protein]. Dodecanoyl-[acyl-carrier protein] + NAD+ <=> trans-Dodec-2-enoyl-[acp] + NADH + H+ (R04724, EC 1.3.1.9). Catalysed by enoyl-[acyl-carrier protein] reductase II: fabK.
21) Dodecanoyl-[acyl-carrier protein] + Malonyl-[acyl-carrier protein] <=> 3-Oxotetradecanoyl-[acp]. Dodecanoyl-[acyl-carrier protein] + Malonyl-[acyl-carrier protein] <=> 3-Oxotetradecanoyl-[acp] + CO2 + Acyl-carrier protein (R04726, EC 2.3.1.179). Catalysed by 3-oxoacyl-[acyl-carrier-protein] synthase II: fabF.
22) 3-Oxotetradecanoyl-[acp] <=> (3R)-3-Hydroxytetradecanoyl-[acyl-carrier protein]. (3R)-3-Hydroxytetradecanoyl-[acyl-carrier protein] + NADP+ <=> 3-Oxotetradecanoyl-[acp] + NADPH + H+ (R04566, EC 1.1.1.100). Catalysed by 3-oxoacyl-[acyl-carrier protein] reductase: fabG.
23) (3R)-3-Hydroxytetradecanoyl-[acyl-carrier protein] <=> trans-Tetradec-2-enoyl-[acp]. (3R)-3-Hydroxytetradecanoyl-[acyl-carrier protein] <=> trans-Tetradec-2-enoyl-[acp] + H2O (R04568, EC 4.2.1.59). Catalysed by 3-hydroxyacyl-[acyl-carrier-protein] dehydratase: fabZ.
24) trans-Tetradec-2-enoyl-[acp] <=> Tetradecanoyl-[acp]. Tetradecanoyl-[acp] + NAD+ <=> trans-Tetradec-2-enoyl-[acp] + NADH + H+ (R04966, EC 1.3.1.9). Catalysed by enoyl-[acyl-carrier protein] reductase II: fabK.
25) Tetradecanoyl-[acp] + Malonyl-[acyl-carrier protein] <=> 3-Oxohexadecanoyl-[acp]. Tetradecanoyl-[acp] + Malonyl-[acyl-carrier protein] <=> 3-Oxohexadecanoyl-[acp] + CO2 + Acyl-carrier protein (R04968, EC 2.3.1.179). Catalysed by 3-oxoacyl-[acyl-carrier-protein] synthase II: fabF.
26) 3-Oxohexadecanoyl-[acp] <=> (3R)-3-Hydroxypalmitoyl-[acyl-carrier protein]. (3R)-3-Hydroxypalmitoyl-[acyl-carrier protein] + NADP+ <=> 3-Oxohexadecanoyl-[acp] + NADPH + H+ (R04543, EC 1.1.1.100). Catalysed by 3-oxoacyl-[acyl-carrier protein] reductase: fabG.
27) (3R)-3-Hydroxypalmitoyl-[acyl-carrier protein] <=> trans-Hexadec-2-enoyl-[acp]. (3R)-3-Hydroxypalmitoyl-[acyl-carrier protein] <=> trans-Hexadec-2-enoyl-[acp] + H2O (R04544, EC 4.2.1.59). Catalysed by 3-hydroxyacyl-[acyl-carrier-protein] dehydratase: fabZ.
28) trans-Hexadec-2-enoyl-[acp] <=> Hexadecanoyl-[acp]. Hexadecanoyl-[acp] + NAD+ <=> trans-Hexadec-2-enoyl-[acp] + NADH + H+ (R04969, EC 1.3.1.9). Catalysed by enoyl-[acyl-carrier protein] reductase II: fabK.

## Valine/isoleucine biosynthesis, pyruvate => valine / 2-oxobutanoate => isoleucine (module M00019, complete in this genome)
1) Pyruvate <=> (S)-2-Acetolactate. (S)-2-Acetolactate + CO2 <=> 2 Pyruvate (R00226, EC 2.2.1.6). Catalysed by acetolactate synthase I/II/III large subunit: als (HSISS4_01025), ilvB2 (HSISS4_01775); acetolactate synthase I/III small subunit: ilvH (HSISS4_01774).
2) (S)-2-Acetolactate <=> 3-Hydroxy-3-methyl-2-oxobutanoic acid (R05071, EC 1.1.1.86). Catalysed by ketol-acid reductoisomerase: ilvC (HSISS4_01773).
3) 3-Hydroxy-3-methyl-2-oxobutanoic acid => (R)-2,3-Dihydroxy-3-methylbutanoate. (R)-2,3-Dihydroxy-3-methylbutanoate + NADP+ <=> 3-Hydroxy-3-methyl-2-oxobutanoic acid + NADPH + H+ (R04440, EC 1.1.1.86). Catalysed by ketol-acid reductoisomerase: ilvC.
* Alternative to steps 2-3: (S)-2-Acetolactate => (R)-2,3-Dihydroxy-3-methylbutanoate. (R)-2,3-Dihydroxy-3-methylbutanoate + NADP+ <=> (S)-2-Acetolactate + NADPH + H+ (R04439, EC 1.1.1.86). Catalysed by ketol-acid reductoisomerase: ilvC.
4) (R)-2,3-Dihydroxy-3-methylbutanoate <=> 3-Methyl-2-oxobutanoic acid. (R)-2,3-Dihydroxy-3-methylbutanoate <=> 3-Methyl-2-oxobutanoic acid + H2O (R04441, EC 4.2.1.9). Catalysed by dihydroxy-acid dehydratase: ilvD1 (HSISS4_01514), HSISS4_01776.
5) 3-Methyl-2-oxobutanoic acid <=> L-Valine. L-Valine + 2-Oxoglutarate <=> 3-Methyl-2-oxobutanoic acid + L-Glutamate (R01214, EC 2.6.1.42). Catalysed by branched-chain amino acid aminotransferase: bcaT (HSISS4_00512).
6) New starting compound: 2-Oxobutanoate <=> (S)-2-Aceto-2-hydroxybutanoate. Pyruvate + 2-Oxobutanoate <=> (S)-2-Aceto-2-hydroxybutanoate + CO2 (R08648, EC 2.2.1.6). Catalysed by acetolactate synthase I/II/III large subunit: als, ilvB2; acetolactate synthase I/III small subunit: ilvH.
7) (S)-2-Aceto-2-hydroxybutanoate <=> (R)-3-Hydroxy-3-methyl-2-oxopentanoate (R05069, EC 1.1.1.86). Catalysed by ketol-acid reductoisomerase: ilvC.
8) (R)-3-Hydroxy-3-methyl-2-oxopentanoate => (R)-2,3-Dihydroxy-3-methylpentanoate. (R)-2,3-Dihydroxy-3-methylpentanoate + NADP+ <=> (R)-3-Hydroxy-3-methyl-2-oxopentanoate + NADPH + H+ (R05068, EC 1.1.1.86). Catalysed by ketol-acid reductoisomerase: ilvC.
9) (R)-2,3-Dihydroxy-3-methylpentanoate <=> (S)-3-Methyl-2-oxopentanoic acid. (R)-2,3-Dihydroxy-3-methylpentanoate <=> (S)-3-Methyl-2-oxopentanoic acid + H2O (R05070, EC 4.2.1.9). Catalysed by dihydroxy-acid dehydratase: ilvD1, HSISS4_01776.
10) (S)-3-Methyl-2-oxopentanoic acid <=> L-Isoleucine. L-Isoleucine + 2-Oxoglutarate <=> (S)-3-Methyl-2-oxopentanoic acid + L-Glutamate (R02199, EC 2.6.1.42). Catalysed by branched-chain amino acid aminotransferase: bcaT.

## De novo purine biosynthesis, PRPP + glutamine => IMP (module M00048, complete in this genome)
1) 5-Phospho-alpha-D-ribose 1-diphosphate + L-Glutamine <=> 5-Phosphoribosylamine. 5-Phosphoribosylamine + Diphosphate + L-Glutamate <=> L-Glutamine + 5-Phospho-alpha-D-ribose 1-diphosphate + H2O (R01072, EC 2.4.2.14). Catalysed by amidophosphoribosyltransferase: purF (HSISS4_00024).
2) 5-Phosphoribosylamine <=> 5'-Phosphoribosylglycinamide. ATP + 5-Phosphoribosylamine + Glycine <=> ADP + Orthophosphate + 5'-Phosphoribosylglycinamide (R04144, EC 6.3.4.13). Catalysed by phosphoribosylamine---glycine ligase: purD (HSISS4_00030).
3) 5'-Phosphoribosylglycinamide <=> 5'-Phosphoribosyl-N-formylglycinamide. 10-Formyltetrahydrofolate + 5'-Phosphoribosylglycinamide <=> Tetrahydrofolate + 5'-Phosphoribosyl-N-formylglycinamide (R04325, EC 2.1.2.2). Catalysed by phosphoribosylglycinamide formyltransferase 1: purN (HSISS4_00026).
4) 5'-Phosphoribosyl-N-formylglycinamide <=> 2-(Formamido)-N1-(5'-phosphoribosyl)acetamidine. ATP + 5'-Phosphoribosyl-N-formylglycinamide + L-Glutamine + H2O <=> ADP + Orthophosphate + 2-(Formamido)-N1-(5'-phosphoribosyl)acetamidine + L-Glutamate (R04463, EC 6.3.5.3). Catalysed by phosphoribosylformylglycinamidine synthase: purL (HSISS4_00023).
5) 2-(Formamido)-N1-(5'-phosphoribosyl)acetamidine <=> Aminoimidazole ribotide. ATP + 2-(Formamido)-N1-(5'-phosphoribosyl)acetamidine <=> ADP + Orthophosphate + Aminoimidazole ribotide (R04208, EC 6.3.3.1). Catalysed by phosphoribosylformylglycinamidine cyclo-ligase: purM (HSISS4_00025).
6) Aminoimidazole ribotide <=> 5-Carboxyamino-1-(5-phospho-D-ribosyl)imidazole. ATP + Aminoimidazole ribotide + HCO3- <=> ADP + Orthophosphate + 5-Carboxyamino-1-(5-phospho-D-ribosyl)imidazole (R07404, EC 6.3.4.18). Catalysed by 5-(carboxyamino)imidazole ribonucleotide synthase: purK (HSISS4_00032).
7) 5-Carboxyamino-1-(5-phospho-D-ribosyl)imidazole <=> 1-(5-Phospho-D-ribosyl)-5-amino-4-imidazolecarboxylate (R07405, EC 5.4.99.18). Catalysed by 5-(carboxyamino)imidazole ribonucleotide mutase: purE (HSISS4_00031).
8) 1-(5-Phospho-D-ribosyl)-5-amino-4-imidazolecarboxylate <=> 1-(5'-Phosphoribosyl)-5-amino-4-(N-succinocarboxamide)-imidazole. ATP + 1-(5-Phospho-D-ribosyl)-5-amino-4-imidazolecarboxylate + L-Aspartate <=> ADP + Orthophosphate + 1-(5'-Phosphoribosyl)-5-amino-4-(N-succinocarboxamide)-imidazole (R04591, EC 6.3.2.6). Catalysed by phosphoribosylaminoimidazole-succinocarboxamide synthase: purC (HSISS4_00022).
9) 1-(5'-Phosphoribosyl)-5-amino-4-(N-succinocarboxamide)-imidazole <=> 1-(5'-Phosphoribosyl)-5-amino-4-imidazolecarboxamide. 1-(5'-Phosphoribosyl)-5-amino-4-(N-succinocarboxamide)-imidazole <=> Fumarate + 1-(5'-Phosphoribosyl)-5-amino-4-imidazolecarboxamide (R04559, EC 4.3.2.2). Catalysed by adenylosuccinate lyase: purB1 (HSISS4_00035).
10) 1-(5'-Phosphoribosyl)-5-amino-4-imidazolecarboxamide <=> 1-(5'-Phosphoribosyl)-5-formamido-4-imidazolecarboxamide. 10-Formyltetrahydrofolate + 1-(5'-Phosphoribosyl)-5-amino-4-imidazolecarboxamide <=> Tetrahydrofolate + 1-(5'-Phosphoribosyl)-5-formamido-4-imidazolecarboxamide (R04560, EC 2.1.2.3). Catalysed by phosphoribosylaminoimidazolecarboxamide formyltransferase / IMP cyclohydrolase: purH (HSISS4_00027).
11) 1-(5'-Phosphoribosyl)-5-formamido-4-imidazolecarboxamide <=> IMP. IMP + H2O <=> 1-(5'-Phosphoribosyl)-5-formamido-4-imidazolecarboxamide (R01127, EC 3.5.4.10). Catalysed by phosphoribosylaminoimidazolecarboxamide formyltransferase / IMP cyclohydrolase: purH.

## Histidine biosynthesis, PRPP => histidine (module M00026, complete in this genome)
1) 5-Phospho-alpha-D-ribose 1-diphosphate <=> 1-(5-Phospho-D-ribosyl)-ATP. 1-(5-Phospho-D-ribosyl)-ATP + Diphosphate <=> ATP + 5-Phospho-alpha-D-ribose 1-diphosphate (R01071, EC 2.4.2.17). Catalysed by ATP phosphoribosyltransferase: HSISS4_00737; ATP phosphoribosyltransferase regulatory subunit: hisS1 (HSISS4_00736).
2) 1-(5-Phospho-D-ribosyl)-ATP <=> Phosphoribosyl-AMP. 1-(5-Phospho-D-ribosyl)-ATP + H2O <=> Phosphoribosyl-AMP + Diphosphate (R04035, EC 3.6.1.31). Catalysed by phosphoribosyl-ATP pyrophosphohydrolase: HSISS4_00744.
3) Phosphoribosyl-AMP <=> 5-(5-Phospho-D-ribosylaminoformimino)-1-(5-phosphoribosyl)-imidazole-4-carboxamide. Phosphoribosyl-AMP + H2O <=> 5-(5-Phospho-D-ribosylaminoformimino)-1-(5-phosphoribosyl)-imidazole-4-carboxamide (R04037, EC 3.5.4.19). Catalysed by phosphoribosyl-AMP cyclohydrolase: HSISS4_00743.
4) 5-(5-Phospho-D-ribosylaminoformimino)-1-(5-phosphoribosyl)-imidazole-4-carboxamide <=> N-(5'-Phospho-D-1'-ribulosylformimino)-5-amino-1-(5''-phospho-D-ribosyl)-4-imidazolecarboxamide (R04640, EC 5.3.1.16). Catalysed by phosphoribosylformimino-5-aminoimidazole carboxamide ribotide isomerase: HSISS4_00741.
5) N-(5'-Phospho-D-1'-ribulosylformimino)-5-amino-1-(5''-phospho-D-ribosyl)-4-imidazolecarboxamide <=> D-erythro-1-(Imidazol-4-yl)glycerol 3-phosphate. N-(5'-Phospho-D-1'-ribulosylformimino)-5-amino-1-(5''-phospho-D-ribosyl)-4-imidazolecarboxamide + L-Glutamine <=> D-erythro-1-(Imidazol-4-yl)glycerol 3-phosphate + 1-(5'-Phosphoribosyl)-5-amino-4-imidazolecarboxamide + L-Glutamate (R04558, EC 4.3.2.10). Catalysed by imidazole glycerol-phosphate synthase subunit HisF: HSISS4_00742; imidazole glycerol-phosphate synthase subunit HisH: guaA1 (HSISS4_00740).
6) D-erythro-1-(Imidazol-4-yl)glycerol 3-phosphate <=> 3-(Imidazol-4-yl)-2-oxopropyl phosphate. D-erythro-1-(Imidazol-4-yl)glycerol 3-phosphate <=> 3-(Imidazol-4-yl)-2-oxopropyl phosphate + H2O (R03457, EC 4.2.1.19). Catalysed by imidazoleglycerol-phosphate dehydratase: HSISS4_00739.
7) 3-(Imidazol-4-yl)-2-oxopropyl phosphate <=> L-Histidinol phosphate. L-Histidinol phosphate + 2-Oxoglutarate <=> 3-(Imidazol-4-yl)-2-oxopropyl phosphate + L-Glutamate (R03243, EC 2.6.1.9). Catalysed by histidinol-phosphate aminotransferase: aspC2A (HSISS4_00735).
8) L-Histidinol phosphate <=> L-Histidinol. L-Histidinol phosphate + H2O <=> L-Histidinol + Orthophosphate (R03013, EC 3.1.3.15). Catalysed by histidinol-phosphatase (PHP family): hisK (HSISS4_00732).
9) L-Histidinol <=> L-Histidinal. L-Histidinol + NAD+ <=> L-Histidinal + NADH + H+ (R03012, EC 1.1.1.23). Catalysed by histidinol dehydrogenase: HSISS4_00738.
10) L-Histidinal <=> L-Histidine. L-Histidinal + H2O + NAD+ <=> L-Histidine + NADH + H+ (R01163, EC 1.1.1.23). Catalysed by histidinol dehydrogenase: HSISS4_00738.

## Glycolysis (Embden-Meyerhof pathway), glucose => pyruvate (module M00001, complete in this genome)
1) alpha-D-Glucose <=> alpha-D-Glucose 6-phosphate. ATP + alpha-D-Glucose <=> ADP + alpha-D-Glucose 6-phosphate (R01786, EC 2.7.1.2). Catalysed by glucokinase: glcK (HSISS4_00680).
2) alpha-D-Glucose 6-phosphate <=> D-Fructose 6-phosphate (R13199, EC 5.3.1.9). Catalysed by glucose-6-phosphate isomerase: pgi (HSISS4_00144).
3) D-Fructose 6-phosphate <=> D-Fructose 1,6-bisphosphate. ATP + D-Fructose 6-phosphate <=> ADP + D-Fructose 1,6-bisphosphate (R00756, EC 2.7.1.11). Catalysed by 6-phosphofructokinase 1: pfkA (HSISS4_00789).
4) D-Fructose 1,6-bisphosphate <=> Glycerone phosphate + D-Glyceraldehyde 3-phosphate (R01068, EC 4.1.2.13). Catalysed by fructose-bisphosphate aldolase, class II: fba (HSISS4_01793).
5) Glycerone phosphate <=> D-Glyceraldehyde 3-phosphate. D-Glyceraldehyde 3-phosphate <=> Glycerone phosphate (R01015, EC 5.3.1.1). Catalysed by triosephosphate isomerase (TIM): tpiA (HSISS4_00409).
6) D-Glyceraldehyde 3-phosphate <=> 3-Phospho-D-glyceroyl phosphate. D-Glyceraldehyde 3-phosphate + Orthophosphate + NAD+ <=> 3-Phospho-D-glyceroyl phosphate + NADH + H+ (R01061, EC 1.2.1.12). Catalysed by glyceraldehyde 3-phosphate dehydrogenase (phosphorylating): gapA1 (HSISS4_01688).
7) 3-Phospho-D-glyceroyl phosphate <=> 3-Phospho-D-glycerate. ATP + 3-Phospho-D-glycerate <=> ADP + 3-Phospho-D-glyceroyl phosphate (R01512, EC 2.7.2.3). Catalysed by phosphoglycerate kinase: pgk (HSISS4_01686).
8) 3-Phospho-D-glycerate <=> 2-Phospho-D-glycerate. 2-Phospho-D-glycerate <=> 3-Phospho-D-glycerate (R01518, EC 5.4.2.11). Catalysed by 2,3-bisphosphoglycerate-dependent phosphoglycerate mutase: gpmA (HSISS4_00783); 2,3-bisphosphoglycerate-dependent phosphoglycerate mutase: HSISS4_00897.
9) 2-Phospho-D-glycerate <=> Phosphoenolpyruvate. 2-Phospho-D-glycerate <=> Phosphoenolpyruvate + H2O (R00658, EC 4.2.1.11). Catalysed by enolase 1/2/3: eno (HSISS4_00551).
10) Phosphoenolpyruvate <=> Pyruvate. ATP + Pyruvate <=> ADP + Phosphoenolpyruvate (R00200, EC 2.7.1.40). Catalysed by pyruvate kinase: pyk (HSISS4_00790).

## Methionine biosynthesis, aspartate => homoserine => methionine (module M00017, complete in this genome)
1) L-Aspartate <=> 4-Phospho-L-aspartate. ATP + L-Aspartate <=> ADP + 4-Phospho-L-aspartate (R00480, EC 2.7.2.4). Catalysed by aspartate kinase: lysC (HSISS4_00304).
2) 4-Phospho-L-aspartate <=> L-Aspartate 4-semialdehyde. L-Aspartate 4-semialdehyde + Orthophosphate + NADP+ <=> 4-Phospho-L-aspartate + NADPH + H+ (R02291, EC 1.2.1.11). Catalysed by aspartate-semialdehyde dehydrogenase: asd (HSISS4_01153).
3) L-Aspartate 4-semialdehyde <=> L-Homoserine. L-Homoserine + NAD+ <=> L-Aspartate 4-semialdehyde + NADH + H+ (R01773, EC 1.1.1.3). Catalysed by homoserine dehydrogenase: hom (HSISS4_00389). Alternatively: L-Homoserine + NADP+ <=> L-Aspartate 4-semialdehyde + NADPH + H+ (R01775, EC 1.1.1.3). Catalysed by homoserine dehydrogenase: hom.
4) L-Homoserine <=> O-Succinyl-L-homoserine. Succinyl-CoA + L-Homoserine <=> CoA + O-Succinyl-L-homoserine (R01777, EC 2.3.1.46). Catalysed by homoserine O-succinyltransferase/O-acetyltransferase: metA (HSISS4_00767).
5) O-Succinyl-L-homoserine <=> L-Cystathionine. O-Succinyl-L-homoserine + L-Cysteine <=> L-Cystathionine + Succinate (R03260, EC 2.5.1.48). Catalysed by cystathionine gamma-synthase: metB1 (HSISS4_00279).
6) From the product of step 3: L-Homoserine <=> O-Phospho-L-homoserine. ATP + L-Homoserine <=> ADP + O-Phospho-L-homoserine (R01771, EC 2.7.1.39). Catalysed by homoserine kinase: thrB (HSISS4_00390).
7) O-Phospho-L-homoserine <=> L-Cystathionine. Reaction R13363. No gene is listed for this step.
8) L-Cystathionine <=> L-Homocysteine. L-Cystathionine + H2O <=> L-Homocysteine + Ammonia + Pyruvate (R01286, EC 4.4.1.13). Catalysed by cysteine-S-conjugate beta-lyase: HSISS4_00280.
9) L-Homocysteine <=> L-Methionine. 5-Methyltetrahydropteroyltri-L-glutamate + L-Homocysteine <=> Tetrahydropteroyltri-L-glutamate + L-Methionine (R04405, EC 2.1.1.14). Catalysed by 5-methyltetrahydropteroyltriglutamate--homocysteine methyltransferase: metE (HSISS4_01104).

## Deoxyribonucleotide biosynthesis, ADP/GDP/CDP/UDP => dATP/dGTP/dCTP/dUTP (module M00053, complete in this genome)
1) ADP <=> dADP. dADP + Thioredoxin disulfide + H2O <=> Thioredoxin + ADP (R02017, EC 1.17.4.1). Catalysed by ribonucleoside-diphosphate reductase alpha chain: nrdE (HSISS4_00695); ribonucleoside-diphosphate reductase beta chain: nrdF (HSISS4_00694).
2) dADP <=> dATP. ATP + dADP <=> ADP + dATP (R01137, EC 2.7.4.6). Catalysed by nucleoside-diphosphate kinase: ndk (HSISS4_01032).
3) New starting compound: GDP <=> dGDP. dGDP + Thioredoxin disulfide + H2O <=> GDP + Thioredoxin (R02019, EC 1.17.4.1). Catalysed by ribonucleoside-diphosphate reductase alpha chain: nrdE; ribonucleoside-diphosphate reductase beta chain: nrdF.
4) dGDP <=> dGTP. ATP + dGDP <=> ADP + dGTP (R01857, EC 2.7.4.6). Catalysed by nucleoside-diphosphate kinase: ndk.
5) New starting compound: CDP <=> dCDP. dCDP + Thioredoxin disulfide + H2O <=> Thioredoxin + CDP (R02024, EC 1.17.4.1). Catalysed by ribonucleoside-diphosphate reductase alpha chain: nrdE; ribonucleoside-diphosphate reductase beta chain: nrdF.
6) dCDP <=> dCTP. ATP + dCDP <=> ADP + dCTP (R02326, EC 2.7.4.6). Catalysed by nucleoside-diphosphate kinase: ndk.
7) New starting compound: UDP <=> dUDP. dUDP + Thioredoxin disulfide + H2O <=> Thioredoxin + UDP (R02018, EC 1.17.4.1). Catalysed by ribonucleoside-diphosphate reductase alpha chain: nrdE; ribonucleoside-diphosphate reductase beta chain: nrdF.
8) dUDP <=> dUTP. ATP + dUDP <=> ADP + dUTP (R02331, EC 2.7.4.6). Catalysed by nucleoside-diphosphate kinase: ndk.

## PreQ1 biosynthesis, GTP => 7-Aminomethyl-7-deazaguanine (module M00988, complete in this genome)
1) GTP <=> Formamidopyrimidine nucleoside triphosphate. GTP + H2O <=> Formamidopyrimidine nucleoside triphosphate (R00428, EC 3.5.4.16). Catalysed by GTP cyclohydrolase IA: folE (HSISS4_01440).
2) Formamidopyrimidine nucleoside triphosphate <=> 2,5-Diaminopyrimidine nucleoside triphosphate. Formamidopyrimidine nucleoside triphosphate + H2O <=> 2,5-Diaminopyrimidine nucleoside triphosphate + Formate (R05046, EC 3.5.4.16). Catalysed by GTP cyclohydrolase IA: folE.
3) 2,5-Diaminopyrimidine nucleoside triphosphate <=> 2,5-Diamino-6-(5'-triphosphoryl-3',4'-trihydroxy-2'-oxopentyl)-amino-4-oxopyrimidine (R05048, EC 3.5.4.16). Catalysed by GTP cyclohydrolase IA: folE.
4) 2,5-Diamino-6-(5'-triphosphoryl-3',4'-trihydroxy-2'-oxopentyl)-amino-4-oxopyrimidine <=> 7,8-Dihydroneopterin 3'-triphosphate. 7,8-Dihydroneopterin 3'-triphosphate + H2O <=> 2,5-Diamino-6-(5'-triphosphoryl-3',4'-trihydroxy-2'-oxopentyl)-amino-4-oxopyrimidine (R04639, EC 3.5.4.16). Catalysed by GTP cyclohydrolase IA: folE.
5) 7,8-Dihydroneopterin 3'-triphosphate <=> 6-Carboxy-5,6,7,8-tetrahydropterin. 7,8-Dihydroneopterin 3'-triphosphate + H2O <=> 6-Carboxy-5,6,7,8-tetrahydropterin + Acetaldehyde + Triphosphate (R09959, EC 4.1.2.50). Catalysed by 6-pyruvoyltetrahydropterin/6-carboxytetrahydropterin synthase: ptpS (HSISS4_01076).
6) 6-Carboxy-5,6,7,8-tetrahydropterin <=> 7-Carboxy-7-carbaguanine. 6-Carboxy-5,6,7,8-tetrahydropterin <=> 7-Carboxy-7-carbaguanine + Ammonia (R10002, EC 4.3.99.3). Catalysed by 7-carboxy-7-deazaguanine synthase: HSISS4_01075.
7) 7-Carboxy-7-carbaguanine <=> 7-Cyano-7-carbaguanine. 2 ATP + Ammonia + 7-Carboxy-7-carbaguanine <=> 2 AMP + 2 Diphosphate + 7-Cyano-7-carbaguanine (R09978, EC 6.3.4.20). Catalysed by 7-cyano-7-deazaguanine synthase: HSISS4_01077.
8) 7-Cyano-7-carbaguanine <=> 7-Aminomethyl-7-carbaguanine. 7-Aminomethyl-7-carbaguanine + 2 NADP+ <=> 7-Cyano-7-carbaguanine + 2 NADPH + 2 H+ (R07605, EC 1.7.1.13). Catalysed by 7-cyano-7-deazaguanine reductase: HSISS4_01074.

## Citrate cycle, first carbon oxidation, oxaloacetate => 2-oxoglutarate (module M00010, complete in this genome)
1) Oxaloacetate + Acetyl-CoA <=> Citrate. Citrate + CoA <=> Acetyl-CoA + H2O + Oxaloacetate (R00351, EC 2.3.3.5). Catalysed by 2-methylcitrate synthase: gltA (HSISS4_00698).
2) Citrate <=> Isocitrate. Citrate <=> cis-Aconitate + H2O (R01325, EC 4.2.1.3). Catalysed by aconitate hydratase A / 2-methylisocitrate dehydratase: citB (HSISS4_00697). Then: Isocitrate <=> cis-Aconitate + H2O (R01900, EC 4.2.1.3). Catalysed by aconitate hydratase A / 2-methylisocitrate dehydratase: citB. Alternatively: Citrate <=> Isocitrate (R01324, EC 4.2.1.3). Catalysed by aconitate hydratase A / 2-methylisocitrate dehydratase: citB.
3) Isocitrate <=> 2-Oxoglutarate. Isocitrate + NADP+ <=> Oxalosuccinate + NADPH + H+ (R01899, EC 1.1.1.42). Catalysed by isocitrate dehydrogenase: icd (HSISS4_00699). Then: Oxalosuccinate <=> 2-Oxoglutarate + CO2 (R00268, EC 1.1.1.42). Catalysed by isocitrate dehydrogenase: icd. Alternatively: Isocitrate + NADP+ <=> 2-Oxoglutarate + CO2 + NADPH + H+ (R00267, EC 1.1.1.42). Catalysed by isocitrate dehydrogenase: icd.

## UDP-MurNAc biosynthesis, Fru-6P => UDP-MurNAc (module M00995, complete in this genome)
1) D-Fructose 6-phosphate <=> D-Glucosamine 6-phosphate. L-Glutamine + D-Fructose 6-phosphate <=> L-Glutamate + D-Glucosamine 6-phosphate (R00768, EC 2.6.1.16). Catalysed by glutamine---fructose-6-phosphate transaminase (isomerizing): glmS (HSISS4_01060).
2) D-Glucosamine 6-phosphate <=> alpha-D-Glucosamine 1-phosphate. alpha-D-Glucosamine 1-phosphate <=> D-Glucosamine 6-phosphate (R02060, EC 5.4.2.10). Catalysed by phosphoglucosamine mutase: HSISS4_00716.
3) alpha-D-Glucosamine 1-phosphate <=> N-Acetyl-alpha-D-glucosamine 1-phosphate. Acetyl-CoA + alpha-D-Glucosamine 1-phosphate <=> CoA + N-Acetyl-alpha-D-glucosamine 1-phosphate (R05332, EC 2.3.1.157). Catalysed by bifunctional UDP-N-acetylglucosamine pyrophosphorylase / glucosamine-1-phosphate N-acetyltransferase: gcaD (HSISS4_00481).
4) N-Acetyl-alpha-D-glucosamine 1-phosphate <=> UDP-N-acetyl-alpha-D-glucosamine. UTP + N-Acetyl-alpha-D-glucosamine 1-phosphate <=> Diphosphate + UDP-N-acetyl-alpha-D-glucosamine (R00416, EC 2.7.7.23). Catalysed by bifunctional UDP-N-acetylglucosamine pyrophosphorylase / glucosamine-1-phosphate N-acetyltransferase: gcaD.
5) UDP-N-acetyl-alpha-D-glucosamine <=> UDP-N-acetyl-3-(1-carboxyvinyl)-D-glucosamine. Phosphoenolpyruvate + UDP-N-acetyl-alpha-D-glucosamine <=> UDP-N-acetyl-3-(1-carboxyvinyl)-D-glucosamine + Orthophosphate (R00660, EC 2.5.1.7). Catalysed by UDP-N-acetylglucosamine 1-carboxyvinyltransferase: murA (HSISS4_00824), murZ (HSISS4_01465).
6) UDP-N-acetyl-3-(1-carboxyvinyl)-D-glucosamine <=> UDP-N-acetylmuramate. UDP-N-acetylmuramate + NAD+ <=> UDP-N-acetyl-3-(1-carboxyvinyl)-D-glucosamine + NADH + H+ (R03191, EC 1.3.1.98). Catalysed by UDP-N-acetylmuramate dehydrogenase: murB (HSISS4_01435). Alternatively: UDP-N-acetylmuramate + NADP+ <=> UDP-N-acetyl-3-(1-carboxyvinyl)-D-glucosamine + NADPH + H+ (R03192, EC 1.3.1.98). Catalysed by UDP-N-acetylmuramate dehydrogenase: murB.

## Tryptophan biosynthesis, chorismate => tryptophan (module M00023, complete in this genome)
1) Chorismate <=> Anthranilate. Chorismate + Ammonia <=> Anthranilate + Pyruvate + H2O (R00985, EC 4.1.3.27). Catalysed by anthranilate synthase component I: trpE (HSISS4_01500); anthranilate synthase component II: trpG (HSISS4_01499). Alternatively: Chorismate + L-Glutamine <=> Anthranilate + Pyruvate + L-Glutamate (R00986, EC 4.1.3.27). Catalysed by anthranilate synthase component I: trpE; anthranilate synthase component II: trpG.
2) Anthranilate <=> N-(5-Phospho-D-ribosyl)anthranilate. N-(5-Phospho-D-ribosyl)anthranilate + Diphosphate <=> Anthranilate + 5-Phospho-alpha-D-ribose 1-diphosphate (R01073, EC 2.4.2.18). Catalysed by anthranilate phosphoribosyltransferase: trpD (HSISS4_01498).
3) N-(5-Phospho-D-ribosyl)anthranilate <=> 1-(2-Carboxyphenylamino)-1-deoxy-D-ribulose 5-phosphate (R03509, EC 5.3.1.24). Catalysed by phosphoribosylanthranilate isomerase: trpF (HSISS4_01496).
4) 1-(2-Carboxyphenylamino)-1-deoxy-D-ribulose 5-phosphate <=> Indoleglycerol phosphate. 1-(2-Carboxyphenylamino)-1-deoxy-D-ribulose 5-phosphate <=> Indoleglycerol phosphate + CO2 + H2O (R03508, EC 4.1.1.48). Catalysed by indole-3-glycerol phosphate synthase: trpC (HSISS4_01497).
5) Indoleglycerol phosphate <=> L-Tryptophan. L-Serine + Indoleglycerol phosphate <=> L-Tryptophan + D-Glyceraldehyde 3-phosphate + H2O (R02722, EC 4.2.1.20). Catalysed by tryptophan synthase alpha chain: trpA (HSISS4_01494); tryptophan synthase beta chain: trpB (HSISS4_01495).

## Pyrimidine deoxyribonucleotide biosynthesis, UDP => dTTP (module M00938, complete in this genome)
1) UDP <=> dUDP. Reaction R02018 (nrdE, nrdF), as in step 7 of module M00053.
2) dUDP <=> dUTP. Reaction R02331 (ndk), as in step 8 of module M00053.
3) dUTP <=> dUMP. dUTP + H2O <=> dUMP + Diphosphate (R02100, EC 3.6.1.23). Catalysed by dUTP diphosphatase: dut (HSISS4_01729).
4) dUMP <=> dTMP. dUMP + 5,10-Methylenetetrahydrofolate <=> Dihydrofolate + dTMP (R02101, EC 2.1.1.45). Catalysed by thymidylate synthase: thyA (HSISS4_00497).
5) dTMP <=> dTDP. ATP + dTMP <=> ADP + dTDP (R02094, EC 2.7.4.9). Catalysed by dTMP kinase: tmk (HSISS4_00411).
6) dTDP <=> dTTP. ATP + dTDP <=> ADP + dTTP (R02093, EC 2.7.4.6). Catalysed by nucleoside-diphosphate kinase: ndk.

## Ornithine biosynthesis, glutamate => ornithine (module M00028, complete in this genome)
1) L-Glutamate <=> N-Acetyl-L-glutamate. Acetyl-CoA + L-Glutamate <=> CoA + N-Acetyl-L-glutamate (R00259, EC 2.3.1.1). Catalysed by glutamate N-acetyltransferase / amino-acid N-acetyltransferase: argJ (HSISS4_00385).
2) N-Acetyl-L-glutamate <=> N-Acetyl-L-glutamate 5-phosphate. ATP + N-Acetyl-L-glutamate <=> ADP + N-Acetyl-L-glutamate 5-phosphate (R02649, EC 2.7.2.8). Catalysed by acetylglutamate kinase: argB (HSISS4_00386).
3) N-Acetyl-L-glutamate 5-phosphate <=> N-Acetyl-L-glutamate 5-semialdehyde. N-Acetyl-L-glutamate 5-semialdehyde + Orthophosphate + NADP+ <=> N-Acetyl-L-glutamate 5-phosphate + NADPH + H+ (R03443, EC 1.2.1.38). Catalysed by N-acetyl-gamma-glutamyl-phosphate reductase: argC (HSISS4_00384).
4) N-Acetyl-L-glutamate 5-semialdehyde <=> N-Acetylornithine. N-Acetylornithine + 2-Oxoglutarate <=> N-Acetyl-L-glutamate 5-semialdehyde + L-Glutamate (R02283, EC 2.6.1.11). Catalysed by acetylornithine/N-succinyldiaminopimelate aminotransferase: argD (HSISS4_00387).
5) N-Acetylornithine <=> L-Ornithine. N-Acetylornithine + L-Glutamate <=> L-Ornithine + N-Acetyl-L-glutamate (R02282, EC 2.3.1.35). Catalysed by glutamate N-acetyltransferase / amino-acid N-acetyltransferase: argJ.

## Guanine ribonucleotide biosynthesis, IMP => GDP,GTP (module M00050, complete in this genome)
1) IMP <=> Xanthosine 5'-phosphate. IMP + NAD+ + H2O <=> Xanthosine 5'-phosphate + NADH + H+ (R01130, EC 1.1.1.205). Catalysed by IMP dehydrogenase: guaB (HSISS4_01894).
2) Xanthosine 5'-phosphate <=> GMP. ATP + Xanthosine 5'-phosphate + Ammonia <=> AMP + Diphosphate + GMP (R01230, EC 6.3.5.2). Catalysed by GMP synthase (glutamine-hydrolysing): gat (HSISS4_00876), guaA2 (HSISS4_01051). Alternatively: ATP + Xanthosine 5'-phosphate + L-Glutamine + H2O <=> AMP + Diphosphate + GMP + L-Glutamate (R01231, EC 6.3.5.2). Catalysed by GMP synthase (glutamine-hydrolysing): gat, guaA2.
3) GMP <=> GDP. ATP + GMP <=> ADP + GDP (R00332, EC 2.7.4.8). Catalysed by guanylate kinase: gmk (HSISS4_01354).
4) GDP <=> GTP. ATP + GDP <=> ADP + GTP (R00330, EC 2.7.4.6). Catalysed by nucleoside-diphosphate kinase: ndk.

## Pyrimidine ribonucleotide biosynthesis, UMP => UDP/UTP,CDP/CTP (module M00052, complete in this genome)
1) UMP <=> UDP. ATP + UMP <=> ADP + UDP (R00158, EC 2.7.4.22). Catalysed by uridylate kinase: pyrH (HSISS4_00354).
2) UDP <=> UTP. ATP + UDP <=> ADP + UTP (R00156, EC 2.7.4.6). Catalysed by nucleoside-diphosphate kinase: ndk.
3) UTP <=> CTP. ATP + UTP + Ammonia <=> ADP + Orthophosphate + CTP (R00571, EC 6.3.4.2). Catalysed by CTP synthase: pyrG (HSISS4_00107). Alternatively: ATP + UTP + L-Glutamine + H2O <=> ADP + Orthophosphate + CTP + L-Glutamate (R00573, EC 6.3.4.2). Catalysed by CTP synthase: pyrG.
4) CTP <=> CDP. ATP + CDP <=> ADP + CTP (R00570, EC 2.7.4.6). Catalysed by nucleoside-diphosphate kinase: ndk.

## Adenine ribonucleotide biosynthesis, IMP => ADP,ATP (module M00049, complete in this genome)
1) IMP <=> N6-(1,2-Dicarboxyethyl)-AMP. GTP + IMP + L-Aspartate <=> GDP + Orthophosphate + N6-(1,2-Dicarboxyethyl)-AMP (R01135, EC 6.3.4.4). Catalysed by adenylosuccinate synthase: purA (HSISS4_01829).
2) N6-(1,2-Dicarboxyethyl)-AMP <=> AMP. N6-(1,2-Dicarboxyethyl)-AMP <=> Fumarate + AMP (R01083, EC 4.3.2.2). Catalysed by adenylosuccinate lyase: purB1.
3) AMP <=> ADP. ATP + AMP <=> 2 ADP (R00127, EC 2.7.4.3). Catalysed by adenylate kinase: adk (HSISS4_01802).
4) ADP <=> ATP. ATP + NDP <=> ADP + Nucleoside triphosphate (R00331, EC 2.7.4.6). Catalysed by nucleoside-diphosphate kinase: ndk.

## C1-unit interconversion, prokaryotes (module M00140, complete in this genome)
1) Tetrahydrofolate <=> 5,10-Methylenetetrahydrofolate. 5,10-Methylenetetrahydrofolate + Glycine + H2O <=> Tetrahydrofolate + L-Serine (R00945, EC 2.1.2.1). Catalysed by glycine hydroxymethyltransferase: glyA (HSISS4_01120).
